AGORA 1.03 Bacteroides dorei DSM 17855: Pyruvate metabolism
Organism: Bacteroides dorei DSM 17855
14 reactions and 18 genes.

reaction | equation | compartment | EC | gene rule | PMID
acetaldehyde dehydrogenase (acetylating) | acetaldehyde + Coenzyme A + Nicotinamide adenine dinucleotide ⇌ Acetyl-CoA + proton + Nicotinamide adenine dinucleotide - reduced | cytosol | 1.2.1.10 | - | -
Pyruvate-flavodoxin oxidoreductase (EC 1.2.7.-) | Acetyl-CoA + carbon dioxide + Reduced ferredoxin ⇌ Coenzyme A + Oxidized ferredoxin + proton + pyruvate | cytosol | - | 483217.6.peg.1218 | -
D-Lactate Dehydrogenase | (R)-lactate + Nicotinamide adenine dinucleotide ⇌ proton + Nicotinamide adenine dinucleotide - reduced + pyruvate | cytosol | 1.1.1.28 | 483217.6.peg.3723 | -
pyruvate formate lyase | Coenzyme A + pyruvate → Acetyl-CoA + Formate | cytosol | 2.3.1.54 | (483217.6.peg.1700 and 483217.6.peg.1701) or (483217.6.peg.2982 and 483217.6.peg.2983) | -
phosphotransacetylase | Acetyl-CoA + hydrogenphosphate ⇌ Acetyl phosphate + Coenzyme A | cytosol | 2.3.1.8 | 483217.6.peg.1103 | -
acetate kinase | acetate + ATP ⇌ Acetyl phosphate + ADP | cytosol | 2.7.2.1, 2.7.2.15 | 483217.6.peg.1102 | -
alcohol dehydrogenase (glycerol) | D-Glyceraldehyde + proton + Nicotinamide adenine dinucleotide - reduced ⇌ Glycerol + Nicotinamide adenine dinucleotide | cytosol | 1.1.1.21, 1.1.1.72 | (483217.6.peg.1322 and 483217.6.peg.1326) or (483217.6.peg.3113 and 483217.6.peg.3114) or 483217.6.peg.4185 | -
alcohol dehydrogenase (butanol) | butanol + Nicotinamide adenine dinucleotide ⇌ Butanal + proton + Nicotinamide adenine dinucleotide - reduced | cytosol | 1.1.1, 1.1.1.- | 483217.6.peg.3136 | -
D-Lactate dehydrogenase irreversible | 2 Ferricytochrome c + (R)-lactate → 2 Ferrocytochrome C + 2 proton + pyruvate | cytosol | - | 483217.6.peg.3723 | -
Lactaldehyde Dehydrogenase | Water + (S)-lactaldehyde + Nicotinamide adenine dinucleotide → 2 proton + (S)-lactate + Nicotinamide adenine dinucleotide - reduced | cytosol | 1.2.1.22 | 483217.6.peg.2872 | -
D-lactate dehydrogenase | (R)-lactate + Ubiquinone-8 → pyruvate + Ubiquinol-8 | cytosol | - | 483217.6.peg.3723 | -
Malic Enzyme (NADP) | (S)-malate(2-) + Nicotinamide adenine dinucleotide phosphate → carbon dioxide + Nicotinamide adenine dinucleotide phosphate - reduced + pyruvate | cytosol | 1.1.1.40 | 483217.6.peg.194 | -
Methylglyoxal Synthase | Dihydroxyacetone phosphate → methylglyoxal + hydrogenphosphate | cytosol | 4.2.3.3 | 483217.6.peg.3859 | -
Lactoylglutathione Lyase | Reduced glutathione + methylglyoxal → (R)-S-lactoylglutathionate(1-) | cytosol | 4.4.1.5 | 483217.6.peg.3035 | -